Cardiolipin Biosynthesis CL(18:1(9Z)/18:1(9Z)/18:2(9Z,12Z)/18:3(9Z,12Z,15Z)) (SMP0081538, PW082554)

Organism: Arabidopsis thaliana
Category: Metabolite Pathway / Metabolic

Summary:
Cardiolipin (CL) is an important component of the inner mitochondrial membrane, and it is essential for the optimal function of numerous enzymes that are involved in mitochondrial energy metabolism (Wikipedia). Cardiolipin biosynthesis occurs mainly in the mitochondria. All membrane-localized enzymes are coloured dark green in the image. First, dihydroxyacetone phosphate (or glycerone phosphate) from glycolysis is used by the chloroplastic enzyme glycerol-3-phosphate dehydrogenase [NAD(+)] to synthesize sn-glycerol 3-phosphate. Second, the mitochondrial enzyme glycerol-3-phosphate acyltransferase esterifies an acyl-group to the sn-1 position of sn-glycerol 3-phosphate to form 1-acyl-sn-glycerol 3-phosphate (lysophosphatidic acid or LPA). Third, the enzyme 1-acyl-sn-glycerol-3-phosphate acyltransferase converts LPA into phosphatidic acid (PA or 1,2-diacyl-sn-glycerol 3-phosphate) by esterifying an acyl-group to the sn-2 position of the glycerol backbone. PA is then transferred to the inner mitochondrial membrane to continue cardiolipin synthesis. Fourth, magnesium-dependent phosphatidate cytidylyltransferase catalyzes the conversion of PA into CDP-diacylglycerol. Fifth, CDP-diacylglycerol--glycerol-3-phosphate 3-phosphatidyltransferase synthesizes phosphatidylglycerophosphate (PGP). Sixth, phosphatidylglycerophosphatase and protein-tyrosine phosphatase dephosphorylates PGP to form phosphatidylglycerol (PG). Last, cardiolipin synthase catalyzes the synthesis of cardiolipin by transferring a phosphatidyl group from a second CDP-diacylglycerol to PG. It requires a divalent metal cation cofactor.

Proteins:
Cardiolipin synthase (CMP-forming), mitochondrial (CLS, Q93YW7); Phosphatidate cytidylyltransferase 1 (CDS1, O04928); 1-acyl-sn-glycerol-3-phosphate acyltransferase 3 (LPAT3, Q9SYC8); Putative dual specificity protein phosphatase DSP8 (AT2G35680, Q9ZQP1); glycerol-3-phosphate acyltransferase 1 (GPAT1, Q9SHJ5); CDP-diacylglycerol--glycerol-3-phosphate 3-phosphatidyltransferase 1, chloroplastic (PGP1, O80952); Glycerol-3-phosphate dehydrogenase [NAD(+)] 1, chloroplastic (DHAPRD, Q9SCX9)

Metabolites:
CDP-DG(18:1(9Z)/18:1(9Z)); CDP-DG(18:2(9Z,12Z)/18:3(9Z,12Z,15Z)); CL(18:1(9Z)/18:1(9Z)/18:2(9Z,12Z)/18:3(9Z,12Z,15Z)); Coenzyme A; Cytidine monophosphate; Cytidine triphosphate; Dihydroxyacetone phosphate; Glycerol 3-phosphate; Hydrogen Ion; LPA(18:1(9Z)/0:0); NAD; NADH; Oleoyl-CoA; PA(18:1(9Z)/18:1(9Z)); PG(18:1(9Z)/18:1(9Z)); PGP(18:1(9Z)/18:1(9Z)); Phosphate; Pyrophosphate; Water

Steps:
1. NADH + Dihydroxyacetone phosphate + Hydrogen Ion => NAD + Glycerol 3-phosphate; enzyme: Glycerol-3-phosphate dehydrogenase [NAD(+)], chloroplastic (DHAPRD)
2. Oleoyl-CoA + Glycerol 3-phosphate => Coenzyme A + LPA(18:1(9Z)/0:0); enzyme: glycerol-3-phosphate acyltransferase 1 (GPAT1)
3. LPA(18:1(9Z)/0:0) + Oleoyl-CoA => Coenzyme A + PA(18:1(9Z)/18:1(9Z)); enzyme: 1-acyl-sn-glycerol-3-phosphate acyltransferase 3 (LPAT3)
4. Transport: PA(18:1(9Z)/18:1(9Z)) [Mitochondrial Outer Membrane] => PA(18:1(9Z)/18:1(9Z)) [Mitochondrial Inner Membrane]
5. Cytidine triphosphate + PA(18:1(9Z)/18:1(9Z)) => CDP-DG(18:1(9Z)/18:1(9Z)) + Pyrophosphate; enzyme: Phosphatidate cytidylyltransferase 1 (CDS1); EC 2.7.7.41
6. CDP-DG(18:1(9Z)/18:1(9Z)) + Glycerol 3-phosphate => Cytidine monophosphate + PGP(18:1(9Z)/18:1(9Z)); enzyme: CDP-diacylglycerol--glycerol-3-phosphate 3-phosphatidyltransferase 1, chloroplastic (PGP1); EC 2.7.8.5
7. Water + PGP(18:1(9Z)/18:1(9Z)) => PG(18:1(9Z)/18:1(9Z)) + Phosphate; enzyme: Putative dual specificity protein phosphatase DSP8 (AT2G35680)
8. PG(18:1(9Z)/18:1(9Z)) + CDP-DG(18:2(9Z,12Z)/18:3(9Z,12Z,15Z)) => Cytidine monophosphate + CL(18:1(9Z)/18:1(9Z)/18:2(9Z,12Z)/18:3(9Z,12Z,15Z)); enzyme: Cardiolipin synthase (CMP-forming), mitochondrial (CLS)

Linked pathways:
Glycolysis via Dihydroxyacetone phosphate

References:
PMID 22409430, PMID 22303259, PMID 9628582, PMID 27862469, PMID 14593172, PMID 12897259, PMID 11130712, PMID 14993207, PMID 9085581, PMID 12068104, PMID 10617197